One subsystem of Path2Models BMID000000142368, a genome-scale metabolic model of Streptococcus dysgalactiae subsp. equisimilis RE378: 20 reactions and 19 genes.
The model assigns no subsystems; reactions are grouped by the KEGG pathway of their KEGG reaction, so a group may be only a fragment of its pathway. Arrows are two-way because the pipeline did not curate directions.

1. alpha-D-Glucose 6-phosphate ketol-isomerase, EC 5.3.1.9
   beta-D-fructofuranose 6-phosphate(2-) ⇌ alpha-D-glucose 6-phosphate(2-)  (intracellular)
   Genes: GGS_1814

2. alpha-D-Glucose 1-phosphate 1,6-phosphomutase, EC 5.4.2.10, 5.4.2.2, 5.4.2.5, 5.4.2.6, 5.4.2.8
   alpha-D-glucose 6-phosphate(2-) ⇌ alpha-D-glucose 1-phosphate(2-)  (intracellular)
   Genes: GGS_1002

3. UTP:alpha-D-glucose-1-phosphate uridylyltransferase, EC 2.7.7.9
   H(+) + diphosphate(3-) + UDP-D-glucose(2-) ⇌ H(+) + UTP (3-) + alpha-D-glucose 1-phosphate(2-)  (intracellular)
   Genes: GGS_1804

4. ATP:alpha-D-glucose-1-phosphate adenylyltransferase, EC 2.7.7.27
   H(+) + ATP + alpha-D-glucose 1-phosphate(2-) ⇌ diphosphate(3-) + ADP-D-glucose  (intracellular)
   Genes: GGS_0694

5. ADP-glucose:1,4-alpha-D-glucan 4-alpha-D-glucosyltransferase, EC 2.4.1.21
   linear maltodextrin + ADP ⇌ ADP-D-glucose + linear maltodextrin  (intracellular)
   Genes: GGS_0696

6. 1,4-alpha-D-Glucan:1,4-alpha-D-glucan 6-alpha-D-(1,4-alpha-D-glucano)-transferase, EC 2.4.1.18
   linear maltodextrin ⇌ starch  (intracellular)
   Genes: GGS_0693

7. 1,4-alpha-D-Glucan glucanohydrolase, EC 3.2.1.1
   starch ⇌ starch + H2O  (intracellular)
   Genes: GGS_0314 or GGS_0522

8. 1,4-alpha-D-Glucan:orthophosphate alpha-D-glucosyltransferase, EC 2.4.1.1
   linear maltodextrin + alpha-D-glucose 1-phosphate(2-) ⇌ starch + phosphate  (intracellular)
   Genes: GGS_1175

9. 1,4-alpha-D-Glucan:1,4-alpha-D-glucan 4-alpha-D-glycosyltransferase, EC 2.4.1.25
   maltose ⇌ D-glucopyranose + linear maltodextrin  (intracellular)
   Genes: GGS_1176 or GGS_1716

10. alpha,alpha-Trehalose-6-phosphate phosphoglucohydrolase, EC 3.2.1.122, 3.2.1.93
   H2O + alpha,alpha-trehalose 6-phosphate(2-) ⇌ D-glucopyranose + beta-D-glucose 6-phosphate(2-)  (intracellular)
   Genes: GGS_1901

11. ATP:alpha-D-glucose 6-phosphotransferase, EC 2.7.1.1, 2.7.1.2
   H(+) + alpha-D-glucose 6-phosphate(2-) + ADP ⇌ ATP + alpha-D-glucose  (intracellular)
   Genes: GGS_1382

12. sucrose alpha-glucohydrolase, EC 3.2.1.20, 3.2.1.21, 3.2.1.22, 3.2.1.26, 3.2.1.48
   sucrose + H2O ⇌ beta-D-fructofuranose + alpha-D-glucose  (intracellular)
   Genes: GGS_1716 or GGS_1688

13. maltose glucohydrolase, EC 3.2.1.20
   maltose + H2O ⇌ 2 alpha-D-glucose  (intracellular)
   Genes: GGS_1716 or GGS_1176

14. alpha-D-Glucose 6-phosphate phosphohydrolase, EC 3.1.3.9
   H2O + alpha-D-glucose 6-phosphate(2-) ⇌ phosphate + alpha-D-glucose  (intracellular)
   Genes: GGS_1382

15. ATP:D-fructose 6-phosphotransferase, EC 2.7.1.1, 2.7.1.4
   H(+) + ADP + beta-D-fructofuranose 6-phosphate(2-) ⇌ beta-D-fructofuranose + ATP  (intracellular)
   Genes: GGS_1686

16. Sucrose 6-phosphate fructohydrolase, EC 3.2.1.26, 3.2.1.-
   H2O + Sucrose 6-phosphate ⇌ beta-D-fructofuranose + alpha-D-glucose 6-phosphate(2-)  (intracellular)
   Genes: GGS_1688

17. beta-D-glucuronoside glucuronosohydrolase, EC 3.2.1.31
   acceptor beta-D-glucuronoside + H2O ⇌ D-glucopyranuronate + a primary alcohol  (intracellular)
   Genes: GGS_1280

18. protein-Npi-phospho-L-histidine:sugar phosphotransferase, EC 2.7.1.69
   2 H(+) + Sucrose 6-phosphate + Protein histidine ⇌ sucrose + Protein N(pi)-phospho-L-histidine  (intracellular)
   Genes: GGS_1687

19. R02780, EC 2.7.1.69
   2 H(+) + alpha,alpha-trehalose 6-phosphate(2-) + Protein histidine ⇌ alpha,alpha-trehalose + Protein N(pi)-phospho-L-histidine  (intracellular)
   Genes: GGS_0205 or GGS_1902

20. Protein-N(pai)-phosphohistidine:sugar N(pai)-phosphotransferase, EC 2.7.1.69
   2 H(+) + maltose 6'-phosphate(2-) + Protein histidine ⇌ maltose + Protein N(pi)-phospho-L-histidine  (intracellular)
   Genes: GGS_0205

Genes: GGS_1814, GGS_1002, GGS_1382, GGS_1280, GGS_1804, GGS_1686, GGS_1688, GGS_1716, GGS_1687, GGS_0694, GGS_0693, GGS_1901, GGS_0314, GGS_0522, GGS_1176, GGS_1175, GGS_0696, GGS_0205, GGS_1902

Subsystem: Starch and sucrose metabolism